Gut microbiome atlas model msp_1444: D-Glutamine and D-glutamate metabolism
Organism: Ruminococcaceae bacterium D5 (metagenomic species pangenome msp_1444)
3 reactions.
The model file names no subsystems; reactions are grouped by the subsystem or pathway that their identifiers have in BiGG, VMH, KEGG or MetaCyc, so a group may be only a fragment of its pathway.

1. L-Glutamate racemase (rxn00193), EC 5.1.1.3
   L-Glutamate <=> D-Glutamate  (cytosol)

2. UDP-N-acetylmuramoyl-L-alanine:D-glutamate ligase(ADP-forming) (rxn02008), EC 6.3.2.9
   ATP + D-Glutamate + UDP-N-acetylmuramoyl-L-alanine => ADP + Phosphate + H+ + UDP-N-acetylmuramoyl-L-alanyl-D-glutamate  (cytosol)

3. UDP-N-acetylmuramate:L-alanine ligase (ADP-forming) (rxn02286), EC 6.3.2.8
   ATP + L-Alanine + UDP-MurNAc => ADP + Phosphate + H+ + UDP-N-acetylmuramoyl-L-alanine  (cytosol)